Model Exported from COBRA Toolbox (pwendering/COMMIT): Reactions with no subsystem (part 1 of 8)
Organism: an organism or community that the file does not name
1797 reactions and 848 genes.

- H2O + P-methylbenzaldehyde + NAD+ -> 2 H+ + NADH + P-toluate in the cytosol. MNXR95031_c, no gene assigned.
- H2O + P-methylbenzaldehyde + NADP+ <-> H+ + P-toluate + NADPH in the cytosol. MNXR139350_c, encoded by Soil810|Soil810.peg.2626 or Soil810|Soil810.peg.1644 or Soil810|Soil810.peg.1531 or Soil810|Soil810.peg.1650 or Soil810|Soil810.peg.4506.
- Dodecanoyl CoA n C120CoA + NAD+ <-> H+ + NADH + Trans-Dodec-2-enoyl-CoA in the cytosol. MNXR95314_c, encoded by Soil810|Soil810.peg.2679 or Soil810|Soil810.peg.940.
- (S)-3-Hydroxydodecanoyl-CoA <-> H2O + Trans-Dodec-2-enoyl-CoA in the cytosol. MNXR97890_c, encoded by Soil810|Soil810.peg.1246 or Soil810|Soil810.peg.1474 or Soil810|Soil810.peg.2104 or Soil810|Soil810.peg.2398.
- H+ + NADH + Trans-Dodec-2-enoyl-CoA -> Dodecanoyl-CoA (n-C12:0CoA) + NAD+ in the cytosol. MNXR95313_c, encoded by Soil810|Soil810.peg.131.
- FAD + Dodecanoyl-CoA (n-C12:0CoA) -> FADH2 + Trans-Dodec-2-enoyl-CoA in the cytosol. MNXR95299_c, encoded by Soil810|Soil810.peg.1270 or Soil810|Soil810.peg.130 or Soil810|Soil810.peg.131 or Soil810|Soil810.peg.149 or Soil810|Soil810.peg.2119 or Soil810|Soil810.peg.3928.
- H+ + Dodecanoyl-CoA (n-C12:0CoA) + an oxidized electron-transfer flavoprotein <-> Trans-Dodec-2-enoyl-CoA + a reduced electron-transfer flavoprotein in the cytosol. MNXR118590_c, encoded by Soil810|Soil810.peg.2203 or Soil810|Soil810.peg.2794 or Soil810|Soil810.peg.3929.
- H+ + Butanoyl-CoA + an oxidized electron-transfer flavoprotein <-> Crotonoyl-CoA + a reduced electron-transfer flavoprotein in the cytosol. MNXR115742_c, encoded by Soil810|Soil810.peg.2679.
- H+ + NADH + Crotonoyl-CoA -> Butanoyl-CoA + NAD+ in the cytosol. MNXR95305_c, encoded by Soil810|Soil810.peg.2645 or Soil810|Soil810.peg.2679 or Soil810|Soil810.peg.940.
- H2O + Butanoyl-CoA + FAD + NAD+ -> H+ + NADH + Acetoacetyl-CoA + FADH2 in the cytosol. MNXR99260_c, encoded by Soil810|Soil810.peg.2104.
- Acetoacetyl-CoA + H2O + Acetyl-CoA -> H+ + CoA + Hydroxymethylglutaryl CoA in the cytosol. MNXR100660_c, no gene assigned.
- Hydroxymethylglutaryl CoA -> Acetoacetate + Acetyl-CoA in the cytosol. MNXR100662_c, encoded by Soil810|Soil810.peg.619.
- Acetoacetate + Succinyl-CoA -> Acetoacetyl-CoA + Succinate in the cytosol. MNXR102148_c, encoded by Soil810|Soil810.peg.2689 or (Soil810|Soil810.peg.2689 and Soil810|Soil810.peg.2690).
- CoA + Acetoacetyl-CoA -> 2 Acetyl-CoA in the cytosol. MNXR95194_c_2, encoded by Soil810|Soil810.peg.2105 or Soil810|Soil810.peg.2205.
- Dodecanoyl CoA n C120CoA + Acetyl-CoA <-> CoA + 3-Oxotetradecanoyl-CoA in the cytosol. MNXR95202_c, encoded by Soil810|Soil810.peg.4406.
- CoA + 3-Oxotetradecanoyl-CoA -> Acetyl-CoA + Dodecanoyl-CoA (n-C12:0CoA) in the cytosol. MNXR95201_c_2, encoded by Soil810|Soil810.peg.2105 or Soil810|Soil810.peg.2205.
- CoA + 3-Oxooctadecanoyl-CoA <-> Acetyl-CoA + Palmitoyl-CoA (n-C16:0CoA) in the cytosol. MNXR95204_c, encoded by Soil810|Soil810.peg.1279 or Soil810|Soil810.peg.2105 or Soil810|Soil810.peg.2205.
- CoA + Acetaldehyde + NAD+ <-> H+ + NADH + Acetyl-CoA in the cytosol. MNXR95210_c, encoded by Soil810|Soil810.peg.689.
- Acetyl-CoA + ATP + Bicarbonate -> H+ + Malonyl-CoA + ADP + Phosphate in the cytosol. MNXR95219_c, encoded by Soil810|Soil810.peg.2652 or Soil810|Soil810.peg.3667 or Soil810|Soil810.peg.3800 or (Soil810|Soil810.peg.2652 and Soil810|Soil810.peg.4282).
- 3 H+ + Malonyl-CoA + 2 NADPH + Octanoate (n-C8:0) -> CoA + CO2 + Decanoate (n-C10:0) + H2O + 2 NADP+ in the cytosol. MNXR99382_c, encoded by Soil810|Soil810.peg.2382 or (Soil810|Soil810.peg.1077 and Soil810|Soil810.peg.2833).
- Decanoate (n-C10:0) + ATP + Acyl carrier protein -> Diphosphate + AMP + Decanoyl-ACP (n-C10:0ACP) in the cytosol. MNXR95147_c, encoded by Soil810|Soil810.peg.2361.
- H+ + Malonyl-[acyl-carrier protein] + Decanoyl-ACP (n-C10:0ACP) -> CO2 + 3-Oxododecanoyl-[acyl-carrier protein] + Acyl carrier protein in the cytosol. MNXR94955_c, encoded by Soil810|Soil810.peg.1671 or Soil810|Soil810.peg.1841.
- H+ + 3-Oxododecanoyl-[acyl-carrier protein] + NADPH <-> (R)-3-Hydroxydodecanoyl-[acyl-carrier protein] + NADP+ in the cytosol. MNXR94942_c, encoded by Soil810|Soil810.peg.2206 or Soil810|Soil810.peg.3574 or Soil810|Soil810.peg.3931 or Soil810|Soil810.peg.685.
- (R)-3-Hydroxydodecanoyl-[acyl-carrier protein] -> H2O + Trans-Dodec-2-enoyl-[acyl-carrier protein] in the cytosol. MNXR94877_c, no gene assigned.
- H+ + Trans-Dodec-2-enoyl-[acyl-carrier protein] + NADPH -> NADP+ + Dodecanoyl-ACP (n-C12:0ACP) in the cytosol. MNXR97848_c, no gene assigned.
- H+ + Malonyl-[acyl-carrier protein] + Dodecanoyl-ACP (n-C12:0ACP) -> CO2 + 3-Oxotetradecanoyl-[acyl-carrier protein] + Acyl carrier protein in the cytosol. MNXR94957_c, encoded by Soil810|Soil810.peg.1671 or Soil810|Soil810.peg.1841.
- H+ + Malonyl-CoA + Dodecanoyl ACP <-> CoA + CO2 + 3-Oxotetradecanoyl-[acyl-carrier protein] in the cytosol. MNXR122926_c, encoded by Soil810|Soil810.peg.1843 or Soil810|Soil810.peg.1841.
- Tetradecanoate (n-C14:0) + ATP + Acyl carrier protein -> Diphosphate + AMP + Myristoyl-ACP (n-C14:0ACP) in the cytosol. MNXR95138_c, encoded by Soil810|Soil810.peg.2361.
- H+ + Malonyl-[acyl-carrier protein] + Myristoyl-ACP (n-C14:0ACP) -> CO2 + 3-Oxohexadecanoyl-[acyl-carrier protein] + Acyl carrier protein in the cytosol. MNXR94959_c, encoded by Soil810|Soil810.peg.1671 or Soil810|Soil810.peg.1841.
- H+ + 3-Oxohexadecanoyl-[acyl-carrier protein] + NADPH <-> R-3-hydroxypalmitoyl-[acyl-carrier protein] + NADP+ in the cytosol. MNXR94946_c, encoded by Soil810|Soil810.peg.2206 or Soil810|Soil810.peg.3574 or Soil810|Soil810.peg.3931 or Soil810|Soil810.peg.685.
- R-3-hydroxypalmitoyl-[acyl-carrier protein] -> H2O + Trans-Hexadec-2-enoyl-[acyl-carrier protein] in the cytosol. MNXR94881_c, no gene assigned.
- H+ + NADH + Trans-Hexadec-2-enoyl-[acyl-carrier protein] -> Palmitoyl-ACP (n-C16:0ACP) + NAD+ in the cytosol. MNXR97855_c, no gene assigned.
- H+ + Malonyl-[acyl-carrier protein] + Palmitoyl-ACP (n-C16:0ACP) -> CO2 + 3-Oxooctadecanoyl-[acyl-carrier protein] + Acyl carrier protein in the cytosol. MNXR94961_c, encoded by Soil810|Soil810.peg.1671 or Soil810|Soil810.peg.1841.
- H+ + 3-Oxooctadecanoyl-[acyl-carrier protein] + NADPH <-> NADP+ + (R)-3-Hydroxyoctadecanoyl-[acyl-carrier protein] in the cytosol. MNXR94948_c, encoded by Soil810|Soil810.peg.2206 or Soil810|Soil810.peg.3574 or Soil810|Soil810.peg.3931 or Soil810|Soil810.peg.685.
- (R)-3-Hydroxyoctadecanoyl-[acyl-carrier protein] -> H2O + Trans-octadec-2-enoyl-[acyl-carrier protein] in the cytosol. MNXR94883_c, no gene assigned.
- H+ + NADH + Trans-octadec-2-enoyl-[acyl-carrier protein] -> Octadecanoyl-ACP (n-C18:0ACP) + NAD+ in the cytosol. MNXR97859_c, no gene assigned.
- H+ + Octadecanoyl-ACP (n-C18:0ACP) + Phosphate -> Octadecanoyl-phosphate (n-C18:0) + Acyl carrier protein in the cytosol. MNXR95400_c, no gene assigned.
- Octadecanoyl-phosphate (n-C18:0) + Glycerol 3-phosphate -> H+ + 1-octadecanoyl-sn-glycerol 3-phosphate + Phosphate in the cytosol. MNXR95874_c, encoded by Soil810|Soil810.peg.2879.
- Octadecanoyl-ACP (n-C18:0ACP) + 1-octadecanoyl-sn-glycerol 3-phosphate -> 1,2-dioctadecanoyl-sn-glycerol 3-phosphate + Acyl carrier protein in the cytosol. MNXR95565_c, encoded by Soil810|Soil810.peg.2243 or Soil810|Soil810.peg.535.
- H+ + 1,2-dioctadecanoyl-sn-glycerol 3-phosphate + CTP -> Diphosphate + CDP-1,2-dioctadecanoylglycerol in the cytosol. MNXR97160_c, no gene assigned.
- CDP-1,2-dioctadecanoylglycerol + Glycerol 3-phosphate -> H+ + CMP + Phosphatidylglycerophosphate (dioctadecanoyl, n-C18:0) in the cytosol. MNXR102595_c, no gene assigned.
- 1-octadecanoyl-sn-glycerol 3-phosphate + Stearoyl acyl carrier protein <-> 1,2-dioctadecanoyl-sn-glycerol 3-phosphate + Acyl carrier protein in the cytosol. MNXR119824_c, encoded by Soil810|Soil810.peg.2243 or Soil810|Soil810.peg.2028 or Soil810|Soil810.peg.1563 or Soil810|Soil810.peg.2373.
- ATP + Tetradecenoate (n-C14:1) + Acyl carrier protein -> Diphosphate + AMP + Cis-tetradec-7-enoyl-[acyl-carrier protein] (n-C14:1) in the cytosol. MNXR95141_c, encoded by Soil810|Soil810.peg.2361.
- H+ + Cis-tetradec-7-enoyl-[acyl-carrier protein] (n-C14:1) + Malonyl-[acyl-carrier protein] -> CO2 + 3-oxo-cis-palm-9-eoyl-[acyl-carrier protein] + Acyl carrier protein in the cytosol. MNXR94960_c, encoded by Soil810|Soil810.peg.1671 or Soil810|Soil810.peg.1841.
- H+ + NADPH + 3-oxo-cis-palm-9-eoyl-[acyl-carrier protein] -> NADP+ + (R)-3-hydroxy-cis-palm-9-eoyl-[acyl-carrier protein] in the cytosol. MNXR94947_c, encoded by Soil810|Soil810.peg.2206 or Soil810|Soil810.peg.3574 or Soil810|Soil810.peg.3931 or Soil810|Soil810.peg.685.
- (R)-3-hydroxy-cis-palm-9-eoyl-[acyl-carrier protein] -> H2O + Trans-3-cis-9-palmitoleoyl-[acyl-carrier protein] in the cytosol. MNXR94882_c, no gene assigned.
- H+ + NADH + Trans-3-cis-9-palmitoleoyl-[acyl-carrier protein] -> NAD+ + Cis-hexadec-9-enoyl-[acyl-carrier protein] (n-C16:1) in the cytosol. MNXR97857_c, no gene assigned.
- H+ + Malonyl-[acyl-carrier protein] + Cis-hexadec-9-enoyl-[acyl-carrier protein] (n-C16:1) -> CO2 + 3-oxo-cis-vacc-11-enoyl-[acyl-carrier protein] + Acyl carrier protein in the cytosol. MNXR94962_c, encoded by Soil810|Soil810.peg.1671 or Soil810|Soil810.peg.1841.
- H+ + NADPH + 3-oxo-cis-vacc-11-enoyl-[acyl-carrier protein] -> NADP+ + (R)-3-hydroxy-cis-vacc-11-enoyl-[acyl-carrier protein] in the cytosol. MNXR94949_c, encoded by Soil810|Soil810.peg.2206 or Soil810|Soil810.peg.3574 or Soil810|Soil810.peg.3931 or Soil810|Soil810.peg.685.
- (R)-3-hydroxy-cis-vacc-11-enoyl-[acyl-carrier protein] -> H2O + Trans-3-cis-11-vacceoyl-[acyl-carrier protein] in the cytosol. MNXR94884_c, no gene assigned.
- H+ + NADH + Trans-3-cis-11-vacceoyl-[acyl-carrier protein] -> NAD+ + Cis-octadec-11-enoyl-[acyl-carrier protein] (n-C18:1) in the cytosol. MNXR97861_c, no gene assigned.
- H+ + Cis-octadec-11-enoyl-[acyl-carrier protein] (n-C18:1) + Phosphate -> Octadecanoyl-phosphate (n-C18:1) + Acyl carrier protein in the cytosol. MNXR95401_c, no gene assigned.
- Octadecanoyl-phosphate (n-C18:1) + Glycerol 3-phosphate -> H+ + Phosphate + 1-octadec-11-enoyl-sn-glycerol 3-phosphate in the cytosol. MNXR95875_c, encoded by Soil810|Soil810.peg.2879.
- Cis-octadec-11-enoyl-[acyl-carrier protein] (n-C18:1) + 1-octadec-11-enoyl-sn-glycerol 3-phosphate -> 1,2-dioctadec-11-enoyl-sn-glycerol 3-phosphate + Acyl carrier protein in the cytosol. MNXR95567_c, encoded by Soil810|Soil810.peg.2243 or Soil810|Soil810.peg.535.
- H+ + CTP + 1,2-dioctadec-11-enoyl-sn-glycerol 3-phosphate -> Diphosphate + CDP-1,2-dioctadec-11-enoylglycerol in the cytosol. MNXR97161_c, no gene assigned.
- CDP-1,2-dioctadec-11-enoylglycerol + Glycerol 3-phosphate -> H+ + CMP + Phosphatidylglycerophosphate (dioctadec-11-enoyl, n-C18:1) in the cytosol. MNXR102596_c, no gene assigned.
- Hexadecanoate (n-C16:0) + ATP + Acyl carrier protein -> Diphosphate + AMP + Palmitoyl-ACP (n-C16:0ACP) in the cytosol. MNXR95142_c, encoded by Soil810|Soil810.peg.2361.
- H+ + Palmitoyl-ACP (n-C16:0ACP) + Phosphate -> Hexadecanoyl-phosphate (n-C16:0) + Acyl carrier protein in the cytosol. MNXR95398_c, no gene assigned.
- Hexadecanoyl-phosphate (n-C16:0) + Glycerol 3-phosphate -> H+ + Phosphate + 1-hexadecanoyl-sn-glycerol 3-phosphate in the cytosol. MNXR95872_c, encoded by Soil810|Soil810.peg.2879.
- H2O + 1-hexadecanoyl-sn-glycerol 3-phosphate <-> 2 H+ + Hexadecanoate (n-C16:0) + Glycerol 3-phosphate in the cytosol. MNXR101144_c, encoded by Soil810|Soil810.peg.3275.
- Hexadecanoate (n-C16:0) + ATP + 2-Acyl-sn-glycero-3-phosphoethanolamine (n-C16:0) -> Diphosphate + AMP + Phosphatidylethanolamine (dihexadecanoyl, n-C16:0) in the cytosol. MNXR94760_c, encoded by Soil810|Soil810.peg.2361.
- H2O + Phosphatidylethanolamine (dihexadecanoyl, n-C16:0) -> H+ + Hexadecanoate (n-C16:0) + 2-Acyl-sn-glycero-3-phosphoethanolamine (n-C16:0) in the cytosol. MNXR102977_c, no gene assigned.
- Hexadecanoate (n-C16:0) + ATP + 2-Acyl-sn-glycero-3-phosphoglycerol (n-C16:0) -> Diphosphate + AMP + Phosphatidylglycerol (dihexadecanoyl, n-C16:0) in the cytosol. MNXR94774_c, encoded by Soil810|Soil810.peg.2361.
- Hexadecanoate (n-C16:0) + CoA + ATP -> Diphosphate + AMP + Palmitoyl-CoA (n-C16:0CoA) in the cytosol. MNXR99153_c, encoded by Soil810|Soil810.peg.1487 or Soil810|Soil810.peg.1693 or Soil810|Soil810.peg.2022 or Soil810|Soil810.peg.214 or Soil810|Soil810.peg.4312.
- FAD + Palmitoyl-CoA (n-C16:0CoA) <-> FADH2 + Trans-Hexadec-2-enoyl-CoA in the cytosol. MNXR95301_c, encoded by Soil810|Soil810.peg.1270 or Soil810|Soil810.peg.130 or Soil810|Soil810.peg.131 or Soil810|Soil810.peg.149 or Soil810|Soil810.peg.2119 or Soil810|Soil810.peg.3928.
- Hexadecenoyl-CoA (n-C16:1CoA) <-> Trans-Hexadec-2-enoyl-CoA in the cytosol. MNXR96941_c, encoded by Soil810|Soil810.peg.1246 or Soil810|Soil810.peg.1474 or Soil810|Soil810.peg.2104 or Soil810|Soil810.peg.2398.
- H+ + NADH + Trans-Hexadec-2-enoyl-CoA -> NAD+ + Palmitoyl-CoA (n-C16:0CoA) in the cytosol. MNXR95316_c, encoded by Soil810|Soil810.peg.131.
- H+ + O2 + NADPH + Palmitoyl-CoA (n-C16:0CoA) -> 2 H2O + NADP+ + Hexadecenoyl-CoA (n-C16:1CoA) in the cytosol. MNXR97238_c, encoded by Soil810|Soil810.peg.807.
- H2O + Hexadecenoyl-CoA (n-C16:1CoA) -> H+ + CoA + Hexadecenoate (n-C16:1) in the cytosol. MNXR99132_c, encoded by Soil810|Soil810.peg.2704 or Soil810|Soil810.peg.2804.
- ATP + 2-Acyl-sn-glycero-3-phosphoethanolamine (n-C16:1) + Hexadecenoate (n-C16:1) -> Diphosphate + AMP + Phosphatidylethanolamine (dihexadec-9enoyl, n-C16:1) in the cytosol. MNXR94761_c, encoded by Soil810|Soil810.peg.2361.
- ATP + 2-Acyl-sn-glycero-3-phosphoglycerol (n-C16:1) + Hexadecenoate (n-C16:1) -> Diphosphate + AMP + Phosphatidylglycerol (dihexadec-9-enoyl, n-C16:1) in the cytosol. MNXR94775_c, encoded by Soil810|Soil810.peg.2361.
- ATP + Acyl carrier protein + Hexadecenoate (n-C16:1) -> Diphosphate + AMP + Cis-hexadec-9-enoyl-[acyl-carrier protein] (n-C16:1) in the cytosol. MNXR95143_c, encoded by Soil810|Soil810.peg.2361.
- H+ + Cis-hexadec-9-enoyl-[acyl-carrier protein] (n-C16:1) + Phosphate -> Hexadecanoyl-phosphate (n-C16:1) + Acyl carrier protein in the cytosol. MNXR95399_c, no gene assigned.
- Hexadecanoyl-phosphate (n-C16:1) + Glycerol 3-phosphate -> H+ + Phosphate + 1-hexadec-9-enoyl-sn-glycerol 3-phosphate in the cytosol. MNXR95873_c, encoded by Soil810|Soil810.peg.2879.
- Cis-hexadec-9-enoyl-[acyl-carrier protein] (n-C16:1) + 1-hexadec-9-enoyl-sn-glycerol 3-phosphate -> 1,2-dihexadec-9-enoyl-sn-glycerol 3-phosphate + Acyl carrier protein in the cytosol. MNXR95564_c, encoded by Soil810|Soil810.peg.2243 or Soil810|Soil810.peg.535.
- H+ + CTP + 1,2-dihexadec-9-enoyl-sn-glycerol 3-phosphate -> Diphosphate + CDP-1,2-dihexadec-9-enoylglycerol in the cytosol. MNXR97159_c, no gene assigned.
- CDP-1,2-dihexadec-9-enoylglycerol + Glycerol 3-phosphate -> H+ + CMP + Phosphatidylglycerophosphate (dihexadec-9-enoyl, n-C16:1) in the cytosol. MNXR102594_c, no gene assigned.
- ATP + Octadecenoate (n-C18:1) + Acyl carrier protein -> Diphosphate + AMP + Cis-octadec-11-enoyl-[acyl-carrier protein] (n-C18:1) in the cytosol. MNXR95144_c, encoded by Soil810|Soil810.peg.2361.
- Octadecanoate (n-C18:0) + ATP + Acyl carrier protein -> Diphosphate + AMP + Octadecanoyl-ACP (n-C18:0ACP) in the cytosol. MNXR95145_c, encoded by Soil810|Soil810.peg.2361.
- Dodecanoate (n-C12:0) + ATP + Acyl carrier protein -> Diphosphate + AMP + Dodecanoyl-ACP (n-C12:0ACP) in the cytosol. MNXR95146_c, encoded by Soil810|Soil810.peg.2361.
- H+ + Dodecanoyl-ACP (n-C12:0ACP) + Phosphate -> Dodecanoly-phosphate (n-C12:0) + Acyl carrier protein in the cytosol. MNXR95395_c, no gene assigned.
- Dodecanoly-phosphate (n-C12:0) + Glycerol 3-phosphate -> H+ + 1-dodecanoyl-sn-glycerol 3-phosphate + Phosphate in the cytosol. MNXR95869_c, encoded by Soil810|Soil810.peg.2879.
- 1-dodecanoyl-sn-glycerol 3-phosphate + Dodecanoyl-ACP (n-C12:0ACP) -> 1,2-didodecanoyl-sn-glycerol 3-phosphate + Acyl carrier protein in the cytosol. MNXR95558_c, encoded by Soil810|Soil810.peg.535.
- H+ + CTP + 1,2-didodecanoyl-sn-glycerol 3-phosphate -> Diphosphate + CDP-1,2-didodecanoylglycerol in the cytosol. MNXR97154_c, no gene assigned.
- CDP-1,2-didodecanoylglycerol + Glycerol 3-phosphate -> H+ + CMP + Phosphatidylglycerophosphate (didodecanoyl, n-C12:0) in the cytosol. MNXR102589_c, no gene assigned.
- ATP + Octanoate (n-C8:0) + Acyl carrier protein -> Diphosphate + AMP + Octanoyl-ACP (n-C8:0ACP) in the cytosol. MNXR95148_c, encoded by Soil810|Soil810.peg.2361.
- H+ + Malonyl-[acyl-carrier protein] + Octanoyl-ACP (n-C8:0ACP) -> CO2 + 3-Oxodecanoyl-[acyl-carrier protein] + Acyl carrier protein in the cytosol. MNXR94954_c, encoded by Soil810|Soil810.peg.1671 or Soil810|Soil810.peg.1841.
- H+ + 3-Oxodecanoyl-[acyl-carrier protein] + NADPH -> NADP+ + (R)-3-Hydroxydecanoyl-[acyl-carrier protein] in the cytosol. MNXR94941_c, encoded by Soil810|Soil810.peg.2206 or Soil810|Soil810.peg.2383 or Soil810|Soil810.peg.1532.
- (R)-3-Hydroxydecanoyl-[acyl-carrier protein] -> H2O + Trans-Dec-2-enoyl-[acyl-carrier protein] in the cytosol. MNXR94876_c, no gene assigned.
- Trans-Dec-2-enoyl-[acyl-carrier protein] <-> Cis-dec-3-enoyl-[acyl-carrier protein] (n-C10:1) in the cytosol. MNXR104659_c, no gene assigned.
- H+ + Malonyl-[acyl-carrier protein] + Cis-dec-3-enoyl-[acyl-carrier protein] (n-C10:1) -> CO2 + 3-oxo-cis-dodec-5-enoyl-[acyl-carrier protein] + Acyl carrier protein in the cytosol. MNXR94956_c, encoded by Soil810|Soil810.peg.1671 or Soil810|Soil810.peg.1841.
- H+ + NADPH + 3-oxo-cis-dodec-5-enoyl-[acyl-carrier protein] -> NADP+ + (R)-3-hydroxy-cis-dodec-5-enoyl-[acyl-carrier protein] in the cytosol. MNXR94943_c, encoded by Soil810|Soil810.peg.2206 or Soil810|Soil810.peg.3574 or Soil810|Soil810.peg.3931 or Soil810|Soil810.peg.685.
- (R)-3-hydroxy-cis-dodec-5-enoyl-[acyl-carrier protein] -> H2O + Trans-3-cis-5-dodecenoyl-[acyl-carrier protein] in the cytosol. MNXR94878_c, no gene assigned.
- H+ + NADH + Trans-3-cis-5-dodecenoyl-[acyl-carrier protein] -> Cis-dodec-5-enoyl-[acyl-carrier protein] (n-C12:1) + NAD+ in the cytosol. MNXR97849_c, no gene assigned.
- H+ + Cis-dodec-5-enoyl-[acyl-carrier protein] (n-C12:1) + Malonyl-[acyl-carrier protein] -> CO2 + 3-oxo-cis-myristol-7-eoyl-[acyl-carrier protein] + Acyl carrier protein in the cytosol. MNXR94958_c, encoded by Soil810|Soil810.peg.1671 or Soil810|Soil810.peg.1841.
- H+ + NADPH + 3-oxo-cis-myristol-7-eoyl-[acyl-carrier protein] -> NADP+ + (R)-3-hydroxy-cis-myristol-7-eoyl-[acyl-carrier protein] in the cytosol. MNXR94945_c, encoded by Soil810|Soil810.peg.2206 or Soil810|Soil810.peg.3574 or Soil810|Soil810.peg.3931 or Soil810|Soil810.peg.685.
- (R)-3-hydroxy-cis-myristol-7-eoyl-[acyl-carrier protein] -> H2O + Trans-3-cis-7-myristoleoyl-[acyl-carrier protein] in the cytosol. MNXR94880_c, no gene assigned.
- H+ + NADH + Trans-3-cis-7-myristoleoyl-[acyl-carrier protein] -> Cis-tetradec-7-enoyl-[acyl-carrier protein] (n-C14:1) + NAD+ in the cytosol. MNXR97853_c, no gene assigned.
- H+ + Cis-tetradec-7-enoyl-[acyl-carrier protein] (n-C14:1) + Phosphate -> Tetradecanoyl-phosphate (n-C14:1) + Acyl carrier protein in the cytosol. MNXR95397_c, no gene assigned.
- Tetradecanoyl-phosphate (n-C14:1) + H2O -> 2 H+ + Tetradecenoate (n-C14:1) + Phosphate in the cytosol. MNXR95878_c, encoded by Soil810|Soil810.peg.1588.
- ATP + 2-Acyl-sn-glycero-3-phosphoethanolamine (n-C14:1) + Tetradecenoate (n-C14:1) -> Diphosphate + AMP + Phosphatidylethanolamine (ditetradec-7-enoyl, n-C14:1) in the cytosol. MNXR94759_c, encoded by Soil810|Soil810.peg.2361.
- ATP + 2-Acyl-sn-glycero-3-phosphoglycerol (n-C14:1) + Tetradecenoate (n-C14:1) -> Diphosphate + AMP + Phosphatidylglycerol (ditetradec-7-enoyl, n-C14:1) in the cytosol. MNXR94773_c, encoded by Soil810|Soil810.peg.2361.
- Acetyl-CoA + Acyl carrier protein <-> CoA + Acetyl-ACP in the cytosol. MNXR95376_c, encoded by Soil810|Soil810.peg.1077 or Soil810|Soil810.peg.1671 or Soil810|Soil810.peg.1841 or Soil810|Soil810.peg.1842 or Soil810|Soil810.peg.3263.
- H+ + Acetyl-ACP + Malonyl-[acyl-carrier protein] -> Acetoacetyl-ACP + CO2 + Acyl carrier protein in the cytosol. MNXR100912_c, encoded by Soil810|Soil810.peg.1671 or Soil810|Soil810.peg.1841.
- H+ + Acetoacetyl-ACP + NADPH <-> NADP+ + (3R)-3-Hydroxyacyl-[acyl-carrier protein] in the cytosol. MNXR94950_c, encoded by Soil810|Soil810.peg.2206 or Soil810|Soil810.peg.3574 or Soil810|Soil810.peg.3931 or Soil810|Soil810.peg.685.
- (3R)-3-Hydroxyacyl-[acyl-carrier protein] -> H2O + But-2-enoyl-[acyl-carrier protein] in the cytosol. MNXR94885_c, no gene assigned.
- H+ + NADH + But-2-enoyl-[acyl-carrier protein] -> NAD+ + Butyryl-ACP (n-C4:0ACP) in the cytosol. MNXR97863_c, no gene assigned.
- H+ + Malonyl-[acyl-carrier protein] + Butyryl-ACP (n-C4:0ACP) -> CO2 + 3-Oxohexanoyl-[acyl-carrier protein] + Acyl carrier protein in the cytosol. MNXR94963_c, encoded by Soil810|Soil810.peg.1671 or Soil810|Soil810.peg.1841.
- H+ + 3-Oxohexanoyl-[acyl-carrier protein] + NADPH <-> (R)-3-Hydroxyhexanoyl-[acyl-carrier protein] + NADP+ in the cytosol. MNXR94952_c, encoded by Soil810|Soil810.peg.2206 or Soil810|Soil810.peg.3574 or Soil810|Soil810.peg.3931 or Soil810|Soil810.peg.685.
- (R)-3-Hydroxyhexanoyl-[acyl-carrier protein] -> H2O + Trans-Hex-2-enoyl-[acyl-carrier protein] in the cytosol. MNXR94887_c, no gene assigned.
- H+ + NADH + Trans-Hex-2-enoyl-[acyl-carrier protein] -> NAD+ + Hexanoyl-ACP (n-C6:0ACP) in the cytosol. MNXR97865_c, no gene assigned.
- H+ + Malonyl-[acyl-carrier protein] + Hexanoyl-ACP (n-C6:0ACP) -> CO2 + 3-Oxooctanoyl-[acyl-carrier protein] + Acyl carrier protein in the cytosol. MNXR94964_c, encoded by Soil810|Soil810.peg.1671 or Soil810|Soil810.peg.1841.
- H+ + 3-Oxooctanoyl-[acyl-carrier protein] + NADPH -> (R)-3-Hydroxyoctanoyl-[acyl-carrier protein] + NADP+ in the cytosol. MNXR94953_c, encoded by Soil810|Soil810.peg.2206 or Soil810|Soil810.peg.2383 or Soil810|Soil810.peg.1532.
- (R)-3-Hydroxyoctanoyl-[acyl-carrier protein] -> H2O + Trans-Oct-2-enoyl-[acyl-carrier protein] in the cytosol. MNXR94888_c, no gene assigned.
- H+ + NADH + Trans-Oct-2-enoyl-[acyl-carrier protein] -> NAD+ + Octanoyl-ACP (n-C8:0ACP) in the cytosol. MNXR97867_c, no gene assigned.
- H+ + NADH + Trans-Oct-2-enoyl-[acyl-carrier protein] -> NAD+ + Octanoyl ACP in the cytosol. MNXR109249_c, encoded by Soil810|Soil810.peg.2382.
- H+ + Malonyl-[acyl-carrier protein] + Octanoyl ACP -> CO2 + 3-Oxodecanoyl-[acyl-carrier protein] + Acyl carrier protein in the cytosol. MNXR109251_c, encoded by Soil810|Soil810.peg.1843 or Soil810|Soil810.peg.1841.
- H+ + Malonyl-CoA + Octanoyl ACP <-> CoA + CO2 + 3-Oxodecanoyl-[acyl-carrier protein] in the cytosol. MNXR122924_c, encoded by Soil810|Soil810.peg.1843 or Soil810|Soil810.peg.1841.
- CoA + Myristoyl ACP <-> Tetradecanoyl-CoA (n-C14:0CoA) + Acyl carrier protein in the cytosol. MNXR123649_c, encoded by Soil810|Soil810.peg.1844.
- Tetradecanoyl-CoA (n-C14:0CoA) + FAD <-> FADH2 + Trans-Tetradec-2-enoyl-CoA in the cytosol. MNXR95300_c, encoded by Soil810|Soil810.peg.1270 or Soil810|Soil810.peg.130 or Soil810|Soil810.peg.131 or Soil810|Soil810.peg.149 or Soil810|Soil810.peg.2119 or Soil810|Soil810.peg.3928.
- Tetradecenoyl-CoA (n-C14:1CoA) <-> Trans-Tetradec-2-enoyl-CoA in the cytosol. MNXR96940_c, encoded by Soil810|Soil810.peg.1246 or Soil810|Soil810.peg.1474 or Soil810|Soil810.peg.2104 or Soil810|Soil810.peg.2398.
- H+ + NADH + Trans-Tetradec-2-enoyl-CoA -> Tetradecanoyl-CoA (n-C14:0CoA) + NAD+ in the cytosol. MNXR95315_c, encoded by Soil810|Soil810.peg.131.
- H2O + Tetradecanoyl-CoA (n-C14:0CoA) -> H+ + CoA + Tetradecanoate (n-C14:0) in the cytosol. MNXR99129_c, encoded by Soil810|Soil810.peg.2704 or Soil810|Soil810.peg.2804.
- Tetradecanoate (n-C14:0) + ATP + 2-Acyl-sn-glycero-3-phosphoethanolamine (n-C14:0) -> Diphosphate + AMP + Phosphatidylethanolamine (ditetradecanoyl, n-C14:0) in the cytosol. MNXR94758_c, encoded by Soil810|Soil810.peg.2361.
- Tetradecanoate (n-C14:0) + ATP + 2-Acyl-sn-glycero-3-phosphoglycerol (n-C14:0) -> Diphosphate + AMP + Phosphatidylglycerol (ditetradecanoyl, n-C14:0) in the cytosol. MNXR94772_c, encoded by Soil810|Soil810.peg.2361.
- CoA + Tetradecanoate (n-C14:0) + ATP -> Diphosphate + AMP + Tetradecanoyl-CoA (n-C14:0CoA) in the cytosol. MNXR99145_c, encoded by Soil810|Soil810.peg.1487 or Soil810|Soil810.peg.214 or Soil810|Soil810.peg.4312.
- Tetradecanoyl-CoA (n-C14:0CoA) + Glycerol 3-phosphate -> CoA + 1-tetradecanoyl-sn-glycerol 3-phosphate in the cytosol. MNXR126823_c, encoded by Soil810|Soil810.peg.2879.
- 1-tetradecanoyl-sn-glycerol 3-phosphate + Myristoyl-ACP (n-C14:0ACP) -> 1,2-ditetradecanoyl-sn-glycerol 3-phosphate + Acyl carrier protein in the cytosol. MNXR95559_c, encoded by Soil810|Soil810.peg.535.
- H+ + 1,2-ditetradecanoyl-sn-glycerol 3-phosphate + CTP -> Diphosphate + CDP-1,2-ditetradecanoylglycerol in the cytosol. MNXR97155_c, no gene assigned.
- CDP-1,2-ditetradecanoylglycerol + Glycerol 3-phosphate -> H+ + CMP + Phosphatidylglycerophosphate (ditetradecanoyl, n-C14:0) in the cytosol. MNXR102590_c, no gene assigned.
- H+ + CoA + hexadecanoyl acp <-> Palmitoyl-CoA (n-C16:0CoA) + Acyl carrier protein in the cytosol. MNXR114020_c, encoded by Soil810|Soil810.peg.1844.
- H2O + Palmitoyl-CoA (n-C16:0CoA) -> H+ + Hexadecanoate (n-C16:0) + CoA in the cytosol. MNXR99131_c, encoded by Soil810|Soil810.peg.2704 or Soil810|Soil810.peg.2804.
- Hexadecanoate (n-C16:0) + 8 CoA + 7 H2O + ATP + 7 FAD + 7 NAD+ -> 7 H+ + 7 NADH + Diphosphate + AMP + 8 Acetyl-CoA + 7 FADH2 in the cytosol. MNXR99257_c, encoded by (Soil810|Soil810.peg.1279 and Soil810|Soil810.peg.1448 and Soil810|Soil810.peg.1457) or (Soil810|Soil810.peg.2104 and Soil810|Soil810.peg.2105 and Soil810|Soil810.peg.4312).
- Acetyl-CoA + L-Glutamate -> H+ + CoA + N-Acetyl-L-glutamate in the cytosol. MNXR95259_c, encoded by Soil810|Soil810.peg.3019 or Soil810|Soil810.peg.514.
- ATP + N-Acetyl-L-glutamate -> N-Acetyl-L-glutamyl 5-phosphate + ADP in the cytosol. MNXR95256_c, encoded by Soil810|Soil810.peg.3020.
- H+ + N-Acetyl-L-glutamyl 5-phosphate + NADPH -> N-Acetyl-L-glutamate 5-semialdehyde + NADP+ + Phosphate in the cytosol. MNXR95530_c, encoded by Soil810|Soil810.peg.3018.
- 2-Oxoglutarate + N2-Acetyl-L-ornithine <-> N-Acetyl-L-glutamate 5-semialdehyde + L-Glutamate in the cytosol. MNXR95388_c, encoded by Soil810|Soil810.peg.3021.
- N-Acetyl-L-glutamate 5-semialdehyde + H2O -> L-Glutamate 5-semialdehyde + Acetate in the cytosol. MNXR101860_c, encoded by Soil810|Soil810.peg.2356.
- L-Glutamate 5-semialdehyde -> H+ + 1-Pyrroline-5-carboxylate + H2O in the cytosol. MNXR99897_c, spontaneous (no gene).
- 1-Pyrroline-5-carboxylate + 2 H2O + NAD+ -> H+ + NADH + L-Glutamate in the cytosol. MNXR102301_c, encoded by Soil810|Soil810.peg.1387 or Soil810|Soil810.peg.4205.
- 2-Oxoglutarate + L-Alanine <-> Pyruvate + L-Glutamate in the cytosol. MNXR95698_c, encoded by Soil810|Soil810.peg.2790 or Soil810|Soil810.peg.3160 or Soil810|Soil810.peg.4055.
- H+ + 2-Oxobutanoate + Pyruvate -> (S)-2-Aceto-2-hydroxybutanoate + CO2 in the cytosol. MNXR95260_c, no gene assigned.
- H+ + (S)-2-Aceto-2-hydroxybutanoate + NADPH -> (R)-2,3-Dihydroxy-3-methylpentanoate + NADP+ in the cytosol. MNXR100902_c, encoded by Soil810|Soil810.peg.1519.
- (R)-2,3-Dihydroxy-3-methylpentanoate -> H2O + (S)-3-Methyl-2-oxopentanoate in the cytosol. MNXR97359_c, encoded by Soil810|Soil810.peg.1228 or Soil810|Soil810.peg.4203 or Soil810|Soil810.peg.682.
- CoA + (S)-3-Methyl-2-oxopentanoate + NAD+ -> NADH + CO2 + 2-Methylbutanoyl-CoA in the cytosol. MNXR102174_c, encoded by Soil810|Soil810.peg.118 or Soil810|Soil810.peg.1975 or Soil810|Soil810.peg.2102.
- O2 + 2 2-Methylbutanoyl-CoA -> 2 H2O + 2 Trans-2-Methylbut-2-enoyl-CoA in the cytosol. MNXR95309_c, encoded by Soil810|Soil810.peg.2645.
- H2O + Trans-2-Methylbut-2-enoyl-CoA <-> (S)-3-Hydroxy-2-methylbutyryl-CoA in the cytosol. MNXR97894_c, encoded by Soil810|Soil810.peg.2655.
- (S)-3-Hydroxy-2-methylbutyryl-CoA + NAD+ <-> H+ + NADH + 2-Methyl-3-acetoacetyl-CoA in the cytosol. MNXR100550_c, no gene assigned.
- CoA + 2-Methyl-3-acetoacetyl-CoA -> Acetyl-CoA + Propanoyl-CoA in the cytosol. MNXR95195_c, encoded by Soil810|Soil810.peg.4406.
- H2O + Acetyl-CoA + 2,3,4,5-Tetrahydrodipicolinate -> CoA + N Acetyl L 2 amino 6 oxopimelate in the cytosol. MNXR138054_c, no gene assigned.
- N Acetyl L 2 amino 6 oxopimelate + L-Glutamate -> N6 Acetyl LL 2 6 diaminopimelate + 2-Oxoglutarate in the cytosol. MNXR95903_c, encoded by Soil810|Soil810.peg.2334.
- N6 Acetyl LL 2 6 diaminopimelate + H2O <-> Acetate + LL-2,6-Diaminoheptanedioate in the cytosol. MNXR95477_c, encoded by Soil810|Soil810.peg.4190.
- Acetate + ATP <-> Acetyl phosphate + ADP in the cytosol. MNXR95269_c, encoded by Soil810|Soil810.peg.733.
- H2O + Acetyl phosphate -> H+ + Acetate + Phosphate in the cytosol. MNXR95427_c, encoded by Soil810|Soil810.peg.1588.
- CoA + Acetate + ATP -> Diphosphate + AMP + Acetyl-CoA in the cytosol. MNXR95413_c, encoded by Soil810|Soil810.peg.373.
- H2O + Acetyl-CoA + Oxaloacetate -> H+ + CoA + Citrate in the cytosol. MNXR96920_c, encoded by Soil810|Soil810.peg.1237 or Soil810|Soil810.peg.3991 or Soil810|Soil810.peg.3992 or Soil810|Soil810.peg.636.
- Citrate <-> Isocitrate in the cytosol. MNXR95384_c, encoded by Soil810|Soil810.peg.2082.
- NAD+ + Isocitrate <-> NADH + CO2 + 2-Oxoglutarate in the cytosol. MNXR100782_c, encoded by Soil810|Soil810.peg.314.
- 4-Aminobutanoate + 2-Oxoglutarate -> Succinic semialdehyde + L-Glutamate in the cytosol. MNXR95186_c, encoded by Soil810|Soil810.peg.2332 or Soil810|Soil810.peg.951.
- Succinic semialdehyde + Isochorismate -> Pyruvate + 2-Succinyl-6-hydroxy-2,4-cyclohexadiene-1-carboxylate in the cytosol. MNXR104370_c, encoded by Soil810|Soil810.peg.566.
- 2-Succinyl-6-hydroxy-2,4-cyclohexadiene-1-carboxylate -> O-Succinylbenzoate + H2O in the cytosol. MNXR104613_c, encoded by Soil810|Soil810.peg.2148 or Soil810|Soil810.peg.564.
- CoA + O-Succinylbenzoate + ATP -> Diphosphate + O-Succinylbenzoyl-CoA + AMP in the cytosol. MNXR104612_c, encoded by Soil810|Soil810.peg.558.
- NAD+ + (Hydroxymethylphenyl)succinyl-CoA <-> H+ + NADH + O-Succinylbenzoyl-CoA in the cytosol. MNXR100668_c, encoded by Soil810|Soil810.peg.3931.
- O-Succinylbenzoyl-CoA -> CoA + 1,4-Dihydroxy-2-naphthoate in the cytosol. MNXR102012_c, encoded by Soil810|Soil810.peg.561.
- 1,4-Dihydroxy-2-naphthoate + All-trans-Octaprenyl diphosphate -> H+ + Diphosphate + CO2 + 2-Demethylmenaquinone 8 in the cytosol. MNXR97406_c, encoded by Soil810|Soil810.peg.556.
- H+ + S-Adenosyl-L-methionine + 2-Demethylmenaquinone 8 -> S-Adenosyl-L-homocysteine + Menaquinol 8 in the cytosol. MNXR95822_c, encoded by Soil810|Soil810.peg.568.
- S-Adenosyl-L-homocysteine + H2O -> Adenine + S-Ribosyl-L-homocysteine in the cytosol. MNXR95625_c, no gene assigned.
- H+ + Adenine + H2O -> Ammonium + Hypoxanthine in the cytosol. MNXR95443_c, encoded by Soil810|Soil810.peg.3780.
- H2O + Hypoxanthine + NAD+ -> H+ + NADH + Xanthine in the cytosol. MNXR100747_c, encoded by Soil810|Soil810.peg.3560 or Soil810|Soil810.peg.3742 or (Soil810|Soil810.peg.3913 and Soil810|Soil810.peg.3914).
- Xanthine + H2O + NAD+ -> H+ + NADH + Urate in the cytosol. MNXR105225_c, encoded by Soil810|Soil810.peg.1676 or Soil810|Soil810.peg.3560 or Soil810|Soil810.peg.3742 or (Soil810|Soil810.peg.3913 and Soil810|Soil810.peg.3914).
- 2 H2O + O2 + Urate -> CO2 + Hydrogen peroxide + Allantoin in the cytosol. MNXR105159_c, encoded by Soil810|Soil810.peg.2815.
- H2O + Allantoin -> H+ + Allantoate in the cytosol. MNXR95769_c, no gene assigned.
- 2 H+ + 2 H2O + Allantoate -> CO2 + 2 Ammonium + (-)-Ureidoglycolate in the cytosol. MNXR95768_c, encoded by Soil810|Soil810.peg.4071.
- 2 H+ + H2O + (-)-Ureidoglycolate -> CO2 + 2 Ammonium + Glyoxylate in the cytosol. MNXR105091_c, encoded by Soil810|Soil810.peg.1092.
- H+ + 2 Glyoxylate -> CO2 + 2-Hydroxy-3-oxopropanoate in the cytosol. MNXR100303_c, no gene assigned.
- Hydroxypyruvate <-> 2-Hydroxy-3-oxopropanoate in the cytosol. MNXR100692_c, encoded by Soil810|Soil810.peg.23.
- NAD+ + Glycerate <-> H+ + NADH + 2-Hydroxy-3-oxopropanoate in the cytosol. MNXR141901_c, encoded by Soil810|Soil810.peg.1451.
- NADP+ + Glycerate <-> H+ + 2-Hydroxy-3-oxopropanoate + NADPH in the cytosol. MNXR141902_c, encoded by Soil810|Soil810.peg.1451.
- (R)-Glycerate + NAD+ <-> H+ + NADH + 2-Hydroxy-3-oxopropanoate in the cytosol. MNXR100682_c, encoded by Soil810|Soil810.peg.1451.
- H+ + 2-Hydroxy-3-oxopropanoate + NAD(P)H -> (R)-Glycerate + NAD(P)+ in the cytosol. MNXR124078_c, encoded by Soil810|Soil810.peg.1451.
- (R)-2,3-Dihydroxy-3-methylbutanoate + NAD(P)+ <-> H+ + (S)-2-Acetolactate + NAD(P)H in the cytosol. MNXR119811_c, encoded by Soil810|Soil810.peg.1519.
- H+ + (S)-2-Acetolactate + NADPH -> (R)-2,3-Dihydroxy-3-methylbutanoate + NADP+ in the cytosol. MNXR97523_c_2, encoded by Soil810|Soil810.peg.1519.
- (R)-2,3-Dihydroxy-3-methylbutanoate -> H2O + 3-Methyl-2-oxobutanoate in the cytosol. MNXR97358_c, encoded by Soil810|Soil810.peg.1228 or Soil810|Soil810.peg.1511 or Soil810|Soil810.peg.4203 or Soil810|Soil810.peg.682.
- H2O + Acetyl-CoA + 3-Methyl-2-oxobutanoate -> H+ + CoA + 3-Carboxy-3-hydroxy-4-methylpentanoate in the cytosol. MNXR100879_c, encoded by Soil810|Soil810.peg.1534 or Soil810|Soil810.peg.1804.
- 2-Isopropylmaleate + H2O <-> 3-Carboxy-3-hydroxy-4-methylpentanoate in the cytosol. MNXR100826_c, encoded by Soil810|Soil810.peg.1560 and Soil810|Soil810.peg.1561.
- 3-Carboxy-3-hydroxy-4-methylpentanoate -> 3-Carboxy-2-hydroxy-4-methylpentanoate in the cytosol. MNXR113536_c, encoded by Soil810|Soil810.peg.1560 or Soil810|Soil810.peg.1561.
- NAD+ + 3-Carboxy-2-hydroxy-4-methylpentanoate -> H+ + NADH + 3-Carboxy-4-methyl-2-oxopentanoate in the cytosol. MNXR100878_c, encoded by Soil810|Soil810.peg.1523 or Soil810|Soil810.peg.314.
- H+ + 3-Carboxy-4-methyl-2-oxopentanoate -> CO2 + 4-Methyl-2-oxopentanoate in the cytosol. MNXR102180_c, encoded by Soil810|Soil810.peg.314 (can also be spontaneous).
- CoA + 4-Methyl-2-oxopentanoate + NAD+ -> NADH + CO2 + Isovaleryl-CoA in the cytosol. MNXR102172_c, encoded by Soil810|Soil810.peg.118 or Soil810|Soil810.peg.1975 or Soil810|Soil810.peg.2102.
- CoA + Ferredoxin (oxidized form 4:2) + 4-Methyl-2-oxopentanoate <-> H+ + CO2 + Ferredoxin (reduced form 4:2) + Isovaleryl-CoA in the cytosol. MNXR105214_c, no gene assigned.
- 6 H+ + Ferredoxin (reduced form 4:2) + 4 hydroxybenoyl CoA -> Ferredoxin (oxidized form 4:2) + H2O + Benzoyl-CoA in the cytosol. MNXR95012_c, encoded by Soil810|Soil810.peg.3753.
- Ferredoxin (oxidized form 4:2) + 2 H2 + NADP+ <-> 3 H+ + Ferredoxin (reduced form 4:2) + NADPH in the cytosol. MNXR100760_c, no gene assigned.
- H+ + CO2 + Ferredoxin (reduced form 4:2) -> Ferredoxin (oxidized form 4:2) + Formate in the cytosol. MNXR99484_c, encoded by Soil810|Soil810.peg.1891.
- CoA + Ferredoxin (oxidized form 4:2) + Phenylpyruvate <-> H+ + CO2 + Ferredoxin (reduced form 4:2) + Phenylacetyl-CoA in the cytosol. MNXR138532_c, no gene assigned.
- CoA + Ferredoxin (oxidized form 4:2) + Indolepyruvate <-> H+ + CO2 + Ferredoxin (reduced form 4:2) + S-2-(indol-3-yl)acetyl-CoA in the cytosol. MNXR100858_c, no gene assigned.
- H+ + 2-C-methyl-D-erythritol 2,4-cyclodiphosphate + Ferredoxin (reduced form 4:2) -> Ferredoxin (oxidized form 4:2) + H2O + 1-hydroxy-2-methyl-2-(E)-butenyl 4-diphosphate in the cytosol. MNXR101449_c, encoded by Soil810|Soil810.peg.1658.
- Ferredoxin (reduced form 4:2) + FADH2 + 2 NAD+ <-> 2 NADH + Ferredoxin (oxidized form 4:2) + FAD in the cytosol. MNXR101862_c, encoded by Soil810|Soil810.peg.1478.
- H+ + NADH + 1-hydroxy-2-methyl-2-(E)-butenyl 4-diphosphate -> Dimethylallyl diphosphate + H2O + NAD+ in the cytosol. MNXR97524_c, encoded by Soil810|Soil810.peg.1194 or Soil810|Soil810.peg.2496.
- Dimethylallyl diphosphate + Isopentenyl diphosphate -> Geranyl diphosphate + Diphosphate in the cytosol. MNXR97512_c, encoded by Soil810|Soil810.peg.584.
- Geranyl diphosphate + Isopentenyl diphosphate -> Diphosphate + Farnesyl diphosphate in the cytosol. MNXR99634_c, encoded by Soil810|Soil810.peg.4361 or Soil810|Soil810.peg.584.
- Farnesyl diphosphate + 7 Isopentenyl diphosphate -> 7 Diphosphate + (E,E,E,E,E,E,E,Z,Z) Decaprenyl diphosphate in the cytosol. MNXR97190_c, no gene assigned.
- Isopentenyl diphosphate + (E,E,E,E,E,E,E,Z,Z) Decaprenyl diphosphate -> Diphosphate + Undecaprenyl diphosphate in the cytosol. MNXR105053_c, encoded by Soil810|Soil810.peg.1810.
- H2O + Undecaprenyl diphosphate -> H+ + Undecaprenyl phosphate + Phosphate in the cytosol. MNXR105042_c, encoded by Soil810|Soil810.peg.2350.
- UDP-N-acetylmuramoyl-L-alanyl-D-glutamyl-meso-2,6-diaminopimeloyl-D-alanyl-D-alanine + Undecaprenyl phosphate -> Undecaprenyl-diphospho-N-acetylmuramoyl-L-alanyl-D-glutamyl-meso-2,6-diaminopimeloyl-D-alanyl-D-alanine + UMP in the cytosol. MNXR102373_c, encoded by Soil810|Soil810.peg.2972.
- Undecaprenyl-diphospho-N-acetylmuramoyl-L-alanyl-D-glutamyl-meso-2,6-diaminopimeloyl-D-alanyl-D-alanine + UDP-N-acetyl-D-glucosamine -> H+ + UDP + Undecaprenyl-diphospho-N-acetylmuramoyl-(N-acetylglucosamine)-L-ala-D-glu-meso-2,6-diaminopimeloyl-D-ala-D-ala in the cytosol. MNXR105037_c, encoded by Soil810|Soil810.peg.2975.